Fatty acid metabolism - Corynebacterium phocae
KEGG pathway cpho01212
Organism: Corynebacterium phocae (Prokaryotes > Bacteria > Actinomycetota > Corynebacterium)
Projected from a reference pathway through KEGG orthologs, so not all of it need apply to this organism.
Class: Pathway map

Fatty acid biosynthesis, elongation (module M00083, complete in this genome):
1. Acetyl-[acyl-carrier protein] + Malonyl-[acyl-carrier protein] => Acetoacetyl-[acp]. Acetyl-[acyl-carrier protein] + Malonyl-[acyl-carrier protein] <=> Acetoacetyl-[acp] + CO2 + Acyl-carrier protein (R04355, EC 2.3.1.-). Catalysed by fatty acid synthase, bacteria type: CPHO_01550, CPHO_02950.
2. Acetoacetyl-[acp] => (3R)-3-Hydroxybutanoyl-[acyl-carrier protein]. (3R)-3-Hydroxybutanoyl-[acyl-carrier protein] + NADP+ <=> Acetoacetyl-[acp] + NADPH + H+ (R04533, EC 1.1.1.100, 2.3.1.-). Catalysed by 3-oxoacyl-[acyl-carrier protein] reductase: fabG (CPHO_00410); fatty acid synthase, bacteria type: CPHO_01550, CPHO_02950.
3. (3R)-3-Hydroxybutanoyl-[acyl-carrier protein] => But-2-enoyl-[acyl-carrier protein]. (3R)-3-Hydroxybutanoyl-[acyl-carrier protein] <=> But-2-enoyl-[acyl-carrier protein] + H2O (R04428, EC 2.3.1.-). Catalysed by fatty acid synthase, bacteria type: CPHO_01550, CPHO_02950.
4. But-2-enoyl-[acyl-carrier protein] => Butyryl-[acp]. Butyryl-[acp] + NAD+ <=> But-2-enoyl-[acyl-carrier protein] + NADH + H+ (R04429, EC 2.3.1.-). Catalysed by fatty acid synthase, bacteria type: CPHO_01550, CPHO_02950.
5. Butyryl-[acp] + Malonyl-[acyl-carrier protein] => 3-Oxohexanoyl-[acp]. Butyryl-[acp] + Malonyl-[acyl-carrier protein] <=> 3-Oxohexanoyl-[acp] + CO2 + Acyl-carrier protein (R04952, EC 2.3.1.-). Catalysed by fatty acid synthase, bacteria type: CPHO_01550, CPHO_02950.
6. 3-Oxohexanoyl-[acp] => (3R)-3-Hydroxyhexanoyl-[acyl-carrier protein]. (3R)-3-Hydroxyhexanoyl-[acyl-carrier protein] + NADP+ <=> 3-Oxohexanoyl-[acp] + NADPH + H+ (R04953, EC 1.1.1.100, 2.3.1.-). Catalysed by 3-oxoacyl-[acyl-carrier protein] reductase: fabG; fatty acid synthase, bacteria type: CPHO_01550, CPHO_02950.
7. (3R)-3-Hydroxyhexanoyl-[acyl-carrier protein] => trans-Hex-2-enoyl-[acp]. (3R)-3-Hydroxyhexanoyl-[acyl-carrier protein] <=> trans-Hex-2-enoyl-[acp] + H2O (R04954, EC 2.3.1.-). Catalysed by fatty acid synthase, bacteria type: CPHO_01550, CPHO_02950.
8. trans-Hex-2-enoyl-[acp] => Hexanoyl-[acp]. Hexanoyl-[acp] + NAD+ <=> trans-Hex-2-enoyl-[acp] + NADH + H+ (R04955, EC 2.3.1.-). Catalysed by fatty acid synthase, bacteria type: CPHO_01550, CPHO_02950.
9. Hexanoyl-[acp] + Malonyl-[acyl-carrier protein] => 3-Oxooctanoyl-[acp]. Hexanoyl-[acp] + Malonyl-[acyl-carrier protein] <=> 3-Oxooctanoyl-[acp] + CO2 + Acyl-carrier protein (R04957, EC 2.3.1.-). Catalysed by fatty acid synthase, bacteria type: CPHO_01550, CPHO_02950.
10. 3-Oxooctanoyl-[acp] => (3R)-3-Hydroxyoctanoyl-[acyl-carrier protein]. (3R)-3-Hydroxyoctanoyl-[acyl-carrier protein] + NADP+ <=> 3-Oxooctanoyl-[acp] + NADPH + H+ (R04536, EC 1.1.1.100, 2.3.1.-). Catalysed by 3-oxoacyl-[acyl-carrier protein] reductase: fabG; fatty acid synthase, bacteria type: CPHO_01550, CPHO_02950.
11. (3R)-3-Hydroxyoctanoyl-[acyl-carrier protein] => trans-Oct-2-enoyl-[acp]. (3R)-3-Hydroxyoctanoyl-[acyl-carrier protein] <=> trans-Oct-2-enoyl-[acp] + H2O (R04537, EC 2.3.1.-). Catalysed by fatty acid synthase, bacteria type: CPHO_01550, CPHO_02950.
12. trans-Oct-2-enoyl-[acp] => Octanoyl-[acp]. Octanoyl-[acp] + NAD+ <=> trans-Oct-2-enoyl-[acp] + NADH + H+ (R04958, EC 2.3.1.-). Catalysed by fatty acid synthase, bacteria type: CPHO_01550, CPHO_02950.
13. Octanoyl-[acp] + Malonyl-[acyl-carrier protein] => 3-Oxodecanoyl-[acp]. Octanoyl-[acp] + Malonyl-[acyl-carrier protein] <=> 3-Oxodecanoyl-[acp] + CO2 + Acyl-carrier protein (R04960, EC 2.3.1.-). Catalysed by fatty acid synthase, bacteria type: CPHO_01550, CPHO_02950.
14. 3-Oxodecanoyl-[acp] => (3R)-3-Hydroxydecanoyl-[acyl-carrier protein]. (3R)-3-Hydroxydecanoyl-[acyl-carrier protein] + NADP+ <=> 3-Oxodecanoyl-[acp] + NADPH (R04534, EC 1.1.1.100, 2.3.1.-). Catalysed by 3-oxoacyl-[acyl-carrier protein] reductase: fabG; fatty acid synthase, bacteria type: CPHO_01550, CPHO_02950.
15. (3R)-3-Hydroxydecanoyl-[acyl-carrier protein] => trans-Dec-2-enoyl-[acp]. (3R)-3-Hydroxydecanoyl-[acyl-carrier protein] <=> trans-Dec-2-enoyl-[acp] + H2O (R04535, EC 2.3.1.-). Catalysed by fatty acid synthase, bacteria type: CPHO_01550, CPHO_02950.
16. trans-Dec-2-enoyl-[acp] => Decanoyl-[acp]. Decanoyl-[acp] + NAD+ <=> trans-Dec-2-enoyl-[acp] + NADH + H+ (R04961, EC 2.3.1.-). Catalysed by fatty acid synthase, bacteria type: CPHO_01550, CPHO_02950.
17. Decanoyl-[acp] + Malonyl-[acyl-carrier protein] => 3-Oxododecanoyl-[acp]. Decanoyl-[acp] + Malonyl-[acyl-carrier protein] <=> 3-Oxododecanoyl-[acp] + CO2 + Acyl-carrier protein (R04963, EC 2.3.1.-). Catalysed by fatty acid synthase, bacteria type: CPHO_01550, CPHO_02950.
18. 3-Oxododecanoyl-[acp] => (3R)-3-Hydroxydodecanoyl-[acyl-carrier protein]. (3R)-3-Hydroxydodecanoyl-[acyl-carrier protein] + NADP+ <=> 3-Oxododecanoyl-[acp] + NADPH + H+ (R04964, EC 1.1.1.100, 2.3.1.-). Catalysed by 3-oxoacyl-[acyl-carrier protein] reductase: fabG; fatty acid synthase, bacteria type: CPHO_01550, CPHO_02950.
19. (3R)-3-Hydroxydodecanoyl-[acyl-carrier protein] => trans-Dodec-2-enoyl-[acp]. (3R)-3-Hydroxydodecanoyl-[acyl-carrier protein] <=> trans-Dodec-2-enoyl-[acp] + H2O (R04965, EC 2.3.1.-). Catalysed by fatty acid synthase, bacteria type: CPHO_01550, CPHO_02950.
20. trans-Dodec-2-enoyl-[acp] => Dodecanoyl-[acyl-carrier protein]. Dodecanoyl-[acyl-carrier protein] + NAD+ <=> trans-Dodec-2-enoyl-[acp] + NADH + H+ (R04724, EC 2.3.1.-). Catalysed by fatty acid synthase, bacteria type: CPHO_01550, CPHO_02950.
21. Dodecanoyl-[acyl-carrier protein] + Malonyl-[acyl-carrier protein] => 3-Oxotetradecanoyl-[acp]. Dodecanoyl-[acyl-carrier protein] + Malonyl-[acyl-carrier protein] <=> 3-Oxotetradecanoyl-[acp] + CO2 + Acyl-carrier protein (R04726, EC 2.3.1.-). Catalysed by fatty acid synthase, bacteria type: CPHO_01550, CPHO_02950.
22. 3-Oxotetradecanoyl-[acp] => (3R)-3-Hydroxytetradecanoyl-[acyl-carrier protein]. (3R)-3-Hydroxytetradecanoyl-[acyl-carrier protein] + NADP+ <=> 3-Oxotetradecanoyl-[acp] + NADPH + H+ (R04566, EC 1.1.1.100, 2.3.1.-). Catalysed by 3-oxoacyl-[acyl-carrier protein] reductase: fabG; fatty acid synthase, bacteria type: CPHO_01550, CPHO_02950.
23. (3R)-3-Hydroxytetradecanoyl-[acyl-carrier protein] => trans-Tetradec-2-enoyl-[acp]. (3R)-3-Hydroxytetradecanoyl-[acyl-carrier protein] <=> trans-Tetradec-2-enoyl-[acp] + H2O (R04568, EC 2.3.1.-). Catalysed by fatty acid synthase, bacteria type: CPHO_01550, CPHO_02950.
24. trans-Tetradec-2-enoyl-[acp] => Tetradecanoyl-[acp]. Tetradecanoyl-[acp] + NAD+ <=> trans-Tetradec-2-enoyl-[acp] + NADH + H+ (R04966, EC 2.3.1.-). Catalysed by fatty acid synthase, bacteria type: CPHO_01550, CPHO_02950.
25. Tetradecanoyl-[acp] + Malonyl-[acyl-carrier protein] => 3-Oxohexadecanoyl-[acp]. Tetradecanoyl-[acp] + Malonyl-[acyl-carrier protein] <=> 3-Oxohexadecanoyl-[acp] + CO2 + Acyl-carrier protein (R04968, EC 2.3.1.-). Catalysed by fatty acid synthase, bacteria type: CPHO_01550, CPHO_02950.
26. 3-Oxohexadecanoyl-[acp] => (3R)-3-Hydroxypalmitoyl-[acyl-carrier protein]. (3R)-3-Hydroxypalmitoyl-[acyl-carrier protein] + NADP+ <=> 3-Oxohexadecanoyl-[acp] + NADPH + H+ (R04543, EC 1.1.1.100, 2.3.1.-). Catalysed by 3-oxoacyl-[acyl-carrier protein] reductase: fabG; fatty acid synthase, bacteria type: CPHO_01550, CPHO_02950.
27. (3R)-3-Hydroxypalmitoyl-[acyl-carrier protein] => trans-Hexadec-2-enoyl-[acp]. (3R)-3-Hydroxypalmitoyl-[acyl-carrier protein] <=> trans-Hexadec-2-enoyl-[acp] + H2O (R04544, EC 2.3.1.-). Catalysed by fatty acid synthase, bacteria type: CPHO_01550, CPHO_02950.
28. trans-Hexadec-2-enoyl-[acp] => Hexadecanoyl-[acp]. Hexadecanoyl-[acp] + NAD+ <=> trans-Hexadec-2-enoyl-[acp] + NADH + H+ (R04969, EC 2.3.1.-). Catalysed by fatty acid synthase, bacteria type: CPHO_01550, CPHO_02950.

Fatty acid biosynthesis, initiation (module M00082, partly present):
1. Acetyl-CoA => Malonyl-CoA. ATP + Acetyl-CoA + HCO3- <=> ADP + Orthophosphate + Malonyl-CoA (R00742, EC 6.4.1.2). Catalysed by acetyl-CoA/propionyl-CoA/long-chain acyl-CoA carboxylase, biotin carboxylase, biotin carboxyl carrier protein: CPHO_09795.
2. Malonyl-CoA => Malonyl-[acyl-carrier protein]. Malonyl-CoA + Acyl-carrier protein <=> CoA + Malonyl-[acyl-carrier protein] (R01626, EC 2.3.1.-). Catalysed by fatty acid synthase, bacteria type: CPHO_01550, CPHO_02950.
3. From the substrate of step 1: Acetyl-CoA => Acetyl-[acyl-carrier protein]. Acetyl-CoA + Acyl-carrier protein <=> CoA + Acetyl-[acyl-carrier protein] (R01624, EC 2.3.1.-). Catalysed by fatty acid synthase, bacteria type: CPHO_01550, CPHO_02950.
4. Acetyl-[acyl-carrier protein] + Malonyl-[acyl-carrier protein] => Acetoacetyl-[acp]. Reaction R04355 (CPHO_01550, CPHO_02950), as in step 1 of module M00083.

Further reactions:
  trans-Hexadec-2-enoyl-CoA <=> (S)-3-Hydroxyhexadecanoyl-CoA. (S)-3-Hydroxyhexadecanoyl-CoA <=> trans-Hexadec-2-enoyl-CoA + H2O (R04738, EC 4.2.1.17). Catalysed by enoyl-CoA hydratase: CPHO_06845.
  trans-Tetradec-2-enoyl-CoA <=> (S)-3-Hydroxytetradecanoyl-CoA. (S)-3-Hydroxytetradecanoyl-CoA <=> trans-Tetradec-2-enoyl-CoA + H2O (R04740, EC 4.2.1.17). Catalysed by enoyl-CoA hydratase: CPHO_06845.
  2-trans-Dodecenoyl-CoA <=> (S)-3-Hydroxydodecanoyl-CoA. (S)-3-Hydroxydodecanoyl-CoA <=> 2-trans-Dodecenoyl-CoA + H2O (R04170, EC 4.2.1.17). Catalysed by enoyl-CoA hydratase: CPHO_06845.
  trans-Dec-2-enoyl-CoA <=> (S)-Hydroxydecanoyl-CoA. (S)-Hydroxydecanoyl-CoA <=> trans-Dec-2-enoyl-CoA + H2O (R04744, EC 4.2.1.17). Catalysed by enoyl-CoA hydratase: CPHO_06845.
  trans-Oct-2-enoyl-CoA <=> (S)-3-Hydroxyoctanoyl-CoA. (S)-3-Hydroxyoctanoyl-CoA <=> trans-Oct-2-enoyl-CoA + H2O (R04746, EC 4.2.1.17). Catalysed by enoyl-CoA hydratase: CPHO_06845.
  trans-Hex-2-enoyl-CoA <=> (S)-Hydroxyhexanoyl-CoA. (S)-Hydroxyhexanoyl-CoA <=> trans-Hex-2-enoyl-CoA + H2O (R04749, EC 4.2.1.17). Catalysed by enoyl-CoA hydratase: CPHO_06845.
  3-Oxohexanoyl-CoA <=> Butanoyl-CoA + Acetyl-CoA. Acetyl-CoA + Butanoyl-CoA <=> CoA + 3-Oxohexanoyl-CoA (R01177, EC 2.3.1.9). Catalysed by acetyl-CoA C-acetyltransferase: CPHO_06850.
  Crotonoyl-CoA <=> (S)-3-Hydroxybutanoyl-CoA. (S)-3-Hydroxybutanoyl-CoA <=> Crotonoyl-CoA + H2O (R03026, EC 4.2.1.17). Catalysed by enoyl-CoA hydratase: CPHO_06845.
  Acetoacetyl-CoA <=> Acetyl-CoA. 2 Acetyl-CoA <=> CoA + Acetoacetyl-CoA (R00238, EC 2.3.1.9). Catalysed by acetyl-CoA C-acetyltransferase: CPHO_06850.
  Hexadecanoic acid => Palmitoyl-CoA. ATP + Hexadecanoic acid + CoA <=> AMP + Palmitoyl-CoA + Diphosphate (R01280, EC 6.2.1.3). Catalysed by long-chain-fatty-acid---CoA ligase: CPHO_01570, CPHO_01575, CPHO_01580, CPHO_03470.
  Hexadecanoyl-[acp] => 3-Oxostearoyl-[acp]. Hexadecanoyl-[acp] + Malonyl-[acyl-carrier protein] <=> 3-Oxostearoyl-[acp] + Acyl-carrier protein + CO2 (R07762, EC 2.3.1.-). Catalysed by fatty acid synthase, bacteria type: CPHO_01550, CPHO_02950.
  3-Oxostearoyl-[acp] => (3R)-3-Hydroxyoctadecanoyl-[acyl-carrier protein]. 3-Oxostearoyl-[acp] + NADPH + H+ <=> (3R)-3-Hydroxyoctadecanoyl-[acyl-carrier protein] + NADP+ (R07763, EC 1.1.1.100, 2.3.1.-). Catalysed by 3-oxoacyl-[acyl-carrier protein] reductase: fabG; fatty acid synthase, bacteria type: CPHO_01550, CPHO_02950.
  (3R)-3-Hydroxyoctadecanoyl-[acyl-carrier protein] => (2E)-Octadecenoyl-[acp]. (3R)-3-Hydroxyoctadecanoyl-[acyl-carrier protein] <=> (2E)-Octadecenoyl-[acp] + H2O (R07764, EC 2.3.1.-). Catalysed by fatty acid synthase, bacteria type: CPHO_01550, CPHO_02950.
  (2E)-Octadecenoyl-[acp] => Octadecanoyl-[acyl-carrier protein]. (2E)-Octadecenoyl-[acp] + NADH + H+ <=> Octadecanoyl-[acyl-carrier protein] + NAD+ (R07765, EC 2.3.1.-). Catalysed by fatty acid synthase, bacteria type: CPHO_01550, CPHO_02950.
  Hexadecanoyl-[acp] => Palmitoyl-CoA. Hexadecanoyl-[acp] + CoA <=> Palmitoyl-CoA + Acyl-carrier protein (R10700, EC 2.3.1.-). Catalysed by fatty acid synthase, bacteria type: CPHO_01550, CPHO_02950.

Modules complete in this genome:
  beta-Oxidation, acyl-CoA synthesis (M00086)
  Fatty acid biosynthesis, elongation (M00083)
